inosine-5'-phosphate biosynthesis II in Coprobacillus cateniformis
Subsystem of Generated by homology with MetaCyc database (JunGeng/Microbiota-D3), a genome-scale metabolic model of Coprobacillus cateniformis. It holds 5 reactions and 5 genes.

reaction | equation | compartment | EC | gene rule | PMID
IMPCYCLOHYDROLASE-RXN: inosine monophosphate cyclohydrolase;IMP cyclohydrolase | IMP + H2O <=> 5-formamido-1-(5-phospho-D-ribosyl)-imidazole-4-carboxamide | system | 3.5.4.10 | purH [WP_008788063.1] or WP_117769011.1 | -
AICARTRANSFORM-RXN: phosphoribosylaminoimidazolecarboxamide formyltransferase;AICAR transformylase;aminoimidazole carboxamide ribonucleotide formyltransferase | 5-amino-1-(5-phospho-D-ribosyl)imidazole-4-carboxamide + FORMYL-THF-GLU-N <=> 5-formamido-1-(5-phospho-D-ribosyl)-imidazole-4-carboxamide + H4PteGlun | system | 2.1.2.3 | purH [WP_008788063.1] or WP_117769011.1 | -
AIRCARBOXY-RXN: phosphoribosylaminoimidazole carboxylase | 5-amino-1-(5-phospho-D-ribosyl)imidazole-4-carboxylate + 2 H+ <=> 5-amino-1-(5-phospho-beta-D-ribosyl)imidazole + CO2 | system | 4.1.1.21 | purE [WP_008788059.1] | -
SAICARSYN-RXN: phosphoribosylaminoimidazole-succinocarboxamide synthase;phosphoribosylamidoimidazole-succinocarboxamide synthetase | ATP + L-aspartate + 5-amino-1-(5-phospho-D-ribosyl)imidazole-4-carboxylate => ADP + 5'-phosphoribosyl-4-(N-succinocarboxamide)-5-aminoimidazole + H+ + phosphate | system | 6.3.2.6 | purC [WP_008788060.1] | -
AICARSYN-RXN: adenylosuccinate lyase;SAICAR lyase;5'-phosphoribosyl-4-(N-succinocarboxamide)-5-aminoimidazole lyase | 5'-phosphoribosyl-4-(N-succinocarboxamide)-5-aminoimidazole <=> 5-amino-1-(5-phospho-D-ribosyl)imidazole-4-carboxamide + fumarate | system | 4.3.2.2 | purB [WP_008788067.1] | -